Transport, extracellular in Streptococcus agalactiae STIR CD 23 (part 3 of 3)
Subsystem of AGORA2 Streptococcus agalactiae STIR CD 23, a genome-scale metabolic model of Streptococcus agalactiae STIR CD 23, version 2.01. It holds 466 reactions and 128 genes.

- Ammonium [extracellular space] <=> Ammonium [cytosol]. Transport of Ammonium ion (EC 3.2.1.18), no gene assigned.
- Nisoldipine (M5) Glucuronide [extracellular space] => Nisoldipine (M5) Glucuronide [cytosol]. transport of D-Glucuronate Nisoldipine (M5) Glucuronide, encoded by 1154851.3.450_58.peg.
- Nisoldipine (M5) [cytosol] => Nisoldipine (M5) [extracellular space]. beta-glucuronidase reaction product export Nisoldipine (M5), no gene assigned.
- Norverapamil Glucuronide [extracellular space] => Norverapamil Glucuronide [cytosol]. transport of D-Glucuronate Norverapamil Glucuronide, encoded by 1154851.3.450_58.peg.
- Norverapamil [cytosol] => Norverapamil [extracellular space]. beta-glucuronidase reaction product export Norverapamil, no gene assigned.
- N-Hydroxylated Phenacetin Glucuronide [extracellular space] => N-Hydroxylated Phenacetin Glucuronide [cytosol]. transport of D-Glucuronate N-Hydroxylated Phenacetin Glucuronide, encoded by 1154851.3.450_58.peg.
- N-Hydroxylated Phenacetin [cytosol] => N-Hydroxylated Phenacetin [extracellular space]. beta-glucuronidase reaction product export N-Hydroxylated Phenacetin, no gene assigned.
- O2 [extracellular space] => O2 [cytosol]. O2 transport in via diffusion, no gene assigned.
- O-Desmethylepigalantamine Glucuronide [extracellular space] => O-Desmethylepigalantamine Glucuronide [cytosol]. transport of D-Glucuronate O-Desmethylepigalantamine Glucuronide, encoded by 1154851.3.450_58.peg.
- O-Desmethylepigalantamine [cytosol] => O-Desmethylepigalantamine [extracellular space]. beta-glucuronidase reaction product export O-Desmethylepigalantamine, no gene assigned.
- O-Desmethylgalantamine Glucuronide [extracellular space] => O-Desmethylgalantamine Glucuronide [cytosol]. transport of D-Glucuronate O-Desmethylgalantamine Glucuronide, encoded by 1154851.3.450_58.peg.
- O-Desmethylgalantamine [cytosol] => O-Desmethylgalantamine [extracellular space]. beta-glucuronidase reaction product export O-Desmethylgalantamine, no gene assigned.
- Etravarine Monohydroxylated Glucuronide (M7) [extracellular space] => Etravarine Monohydroxylated Glucuronide (M7) [cytosol]. transport of D-Glucuronate Etravarine Monohydroxylated Glucuronide (M7), encoded by 1154851.3.450_58.peg.
- Etravarine Monohydroxylated (M1, M2, M3) [cytosol] => Etravarine Monohydroxylated (M1, M2, M3) [extracellular space]. beta-glucuronidase reaction product export Etravarine Monohydroxylated (M1  M2  M3), no gene assigned.
- Phenobarbital O-Glucuronide [extracellular space] => Phenobarbital O-Glucuronide [cytosol]. transport of D-Glucuronate Phenobarbital O-Glucuronide, encoded by 1154851.3.450_58.peg.
- P-Hydroxyphenobarbital [cytosol] => P-Hydroxyphenobarbital [extracellular space]. beta-glucuronidase reaction product export P-Hydroxyphenobarbital, no gene assigned.
- H+ [extracellular space] + L-phenylalanine [extracellular space] <=> H+ [cytosol] + L-phenylalanine [cytosol]. L-phenylalanine reversible transport via proton symport, no gene assigned.
- 3-(3-Hydroxyphenyl)Propionate Glucuronide [extracellular space] => 3-(3-Hydroxyphenyl)Propionate Glucuronide [cytosol]. transport of D-Glucuronate 3-(3-hydroxyphenyl)propionate glucuronide, encoded by 1154851.3.450_58.peg.
- p-hydroxyphenylpropionic acid [cytosol] => p-hydroxyphenylpropionic acid [extracellular space]. beta-glucuronidase reaction product export 3-(3-hydroxyphenyl)propionate, no gene assigned.
- Phenacetin Glucuronide [extracellular space] => Phenacetin Glucuronide [cytosol]. transport of D-Glucuronate Phenacetin Glucuronide, encoded by 1154851.3.450_58.peg.
- ATP [cytosol] + H2O [cytosol] + phosphate [extracellular space] => ADP [cytosol] + H+ [cytosol] + 2 phosphate [cytosol]. phosphate transport via ABC system (EC 3.6.3.27), encoded by (SAG0127_RS119865 or SAG0127_RS119860 or SAG0127_RS116560) and (SAG0127_RS116555 or SAG0127_RS119870) and (SAG0127_RS119875 or SAG0127_RS116550) and (SAG0127_RS116545 or SAG0127_RS119880).
- ATP [cytosol] + H2O [cytosol] + (R)-Pantothenate [extracellular space] => ADP [cytosol] + H+ [cytosol] + phosphate [cytosol] + (R)-Pantothenate [cytosol]. Pantothenate transport via ECF transporter, no gene assigned.
- Probenecid Acyl Beta-D-Glucuronide [extracellular space] => Probenecid Acyl Beta-D-Glucuronide [cytosol]. transport of D-Glucuronate Probenecid Acyl Beta-D-Glucuronide, encoded by 1154851.3.450_58.peg.
- Probenecid [cytosol] => Probenecid [extracellular space]. beta-glucuronidase reaction product export Probenecid, no gene assigned.
- Prontosil Glucuronide [extracellular space] => Prontosil Glucuronide [cytosol]. transport of D-Glucuronate Prontosil Glucuronide, encoded by 1154851.3.450_58.peg.
- Prontosil [cytosol] => Prontosil [extracellular space]. beta-glucuronidase reaction product export Prontosil, no gene assigned.
- Propranolol Glucuronide [extracellular space] => Propranolol Glucuronide [cytosol]. transport of D-Glucuronate Propranolol Glucuronide, encoded by 1154851.3.450_58.peg.
- Propranolol [cytosol] => Propranolol [extracellular space]. beta-glucuronidase reaction product export Propranolol, no gene assigned.
- ATP [cytosol] + H2O [cytosol] + L-proline [extracellular space] => ADP [cytosol] + H+ [cytosol] + phosphate [cytosol] + L-proline [cytosol]. L-proline transport via ABC system, encoded by SAG0127_RS116880 or SAG0127_RS0110520.
- Paroxetine Mii Glucuronide [extracellular space] => Paroxetine Mii Glucuronide [cytosol]. transport of D-Glucuronate Paroxetine Mii Glucuronide, encoded by 1154851.3.450_58.peg.
- Paroxetine Mii [cytosol] => Paroxetine Mii [extracellular space]. beta-glucuronidase reaction product export Paroxetine Mii, no gene assigned.
- Paroxetine Mi Glucuronide [extracellular space] => Paroxetine Mi Glucuronide [cytosol]. transport of D-Glucuronate Paroxetine Mi Glucuronide, encoded by 1154851.3.450_58.peg.
- Paroxetine Mi [cytosol] => Paroxetine Mi [extracellular space]. beta-glucuronidase reaction product export Paroxetine Mi, no gene assigned.
- ATP [cytosol] + H2O [cytosol] + Putrescine [extracellular space] => ADP [cytosol] + H+ [cytosol] + phosphate [cytosol] + Putrescine [cytosol]. Putrescine-ABC transport (EC 3.6.3.31), encoded by unknown genes and SAG0127_RS120420 and SAG0127_RS120425 and SAG0127_RS120415 and unknown gene.
- pitavastatin-glucuronide [extracellular space] => pitavastatin-glucuronide [cytosol]. transport of D-Glucuronate pitavastatin-glucuronide, encoded by 1154851.3.450_58.peg.
- pitavastatin [cytosol] => pitavastatin [extracellular space]. beta-glucuronidase reaction product export pitavastatin, no gene assigned.
- pravastatin glucuronide [extracellular space] => pravastatin glucuronide [cytosol]. transport of D-Glucuronate pravastatin glucuronide, encoded by 1154851.3.450_58.peg.
- pravastatin [cytosol] => pravastatin [extracellular space]. beta-glucuronidase reaction product export pravastatin, no gene assigned.
- ATP [cytosol] + H2O [cytosol] + Ubiquinone-8 [extracellular space] => ADP [cytosol] + H+ [cytosol] + phosphate [cytosol] + Ubiquinone-8 [cytosol]. Ubiquinone-8 uptake via ABC transporter, no gene assigned.
- Lactam N-Glucuronide Of R406 [extracellular space] => Lactam N-Glucuronide Of R406 [cytosol]. transport of D-Glucuronate Lactam N-Glucuronide Of R406, encoded by 1154851.3.450_58.peg.
- R406 [cytosol] => R406 [extracellular space]. beta-glucuronidase reaction product export R406, no gene assigned.
- Glucuronide R529 [extracellular space] => Glucuronide R529 [cytosol]. transport of D-Glucuronate Glucuronide R529, encoded by 1154851.3.450_58.peg.
- R529 [cytosol] => R529 [extracellular space]. beta-glucuronidase reaction product export R529, no gene assigned.
- regorafenib-N-ß-glucuronide [extracellular space] => regorafenib-N-ß-glucuronide [cytosol]. Transport of regorafenib-glucuronide, encoded by 1154851.3.450_58.peg.
- Regorafenib [cytosol] => Regorafenib [extracellular space]. beta-glucuronidase reaction product export regorafenib, no gene assigned.
- Repaglinide Acyl-Beta-D-Glucuronide [extracellular space] => Repaglinide Acyl-Beta-D-Glucuronide [cytosol]. transport of D-Glucuronate Repaglinide Acyl-Beta-D-Glucuronide, encoded by 1154851.3.450_58.peg.
- Repaglinide [cytosol] => Repaglinide [extracellular space]. beta-glucuronidase reaction product export Repaglinide, no gene assigned.
- H+ [extracellular space] + Riboflavin [extracellular space] <=> H+ [cytosol] + Riboflavin [cytosol]. riboflavin transport in via proton symport reversible, encoded by SAG0127_RS114695.
- SKF 104557 Carbamyl Glucuronide [extracellular space] => SKF 104557 Carbamyl Glucuronide [cytosol]. transport of D-Glucuronate SKF 104557 Carbamyl Glucuronide, encoded by 1154851.3.450_58.peg.
- SKF 104557 (N-Despropyl Ropinirole) [cytosol] => SKF 104557 (N-Despropyl Ropinirole) [extracellular space]. beta-glucuronidase reaction product export SKF 104557  (N-Despropyl Ropinirole), no gene assigned.
- SKF 96990 Glucuronide [extracellular space] => SKF 96990 Glucuronide [cytosol]. transport of D-Glucuronate SKF 96990 Glucuronide, encoded by 1154851.3.450_58.peg.
- SKF 96990 [cytosol] => SKF 96990 [extracellular space]. beta-glucuronidase reaction product export SKF 96990, no gene assigned.
- SKF 89124 Glucuronide [extracellular space] => SKF 89124 Glucuronide [cytosol]. transport of D-Glucuronate SKF 89124 Glucuronide, encoded by 1154851.3.450_58.peg.
- Hydroxy Ropinirole [cytosol] => Hydroxy Ropinirole [extracellular space]. beta-glucuronidase reaction product export Hydroxy Ropinirole, no gene assigned.
- rosuvastatin-glucuronide [extracellular space] => rosuvastatin-glucuronide [cytosol]. transport of D-Glucuronate rosuvastatin-glucuronide, encoded by 1154851.3.450_58.peg.
- rosuvastatin [cytosol] => rosuvastatin [extracellular space]. beta-glucuronidase reaction product export rosuvastatin, no gene assigned.
- R-6-Hydroxywarfarin Glucuronate [extracellular space] => R-6-Hydroxywarfarin Glucuronate [cytosol]. transport of D-Glucuronate R-6-Hydroxywarfarin Glucuronate, encoded by 1154851.3.450_58.peg.
- R-6-Hydroxywarfarin [cytosol] => R-6-Hydroxywarfarin [extracellular space]. beta-glucuronidase reaction product export R-6-Hydroxywarfarin, no gene assigned.
- R-7-Hydroxy Warfarin Glucuronate [extracellular space] => R-7-Hydroxy Warfarin Glucuronate [cytosol]. transport of D-Glucuronate R-7-Hydroxy Warfarin Glucuronate, encoded by 1154851.3.450_58.peg.
- R-7-Hydroxywarfarin [cytosol] => R-7-Hydroxywarfarin [extracellular space]. beta-glucuronidase reaction product export R-7-Hydroxywarfarin, no gene assigned.
- R-8-Hydroxywarfarin Glucuronate [extracellular space] => R-8-Hydroxywarfarin Glucuronate [cytosol]. transport of D-Glucuronate R-8-Hydroxywarfarin Glucuronate, encoded by 1154851.3.450_58.peg.
- R-8-Hydroxywarfarin [cytosol] => R-8-Hydroxywarfarin [extracellular space]. beta-glucuronidase reaction product export R-8-Hydroxywarfarin, no gene assigned.
- Phosphoenolpyruvate [cytosol] + Salicin [extracellular space] => Pyruvate [cytosol] + Salicin 6-phosphate [cytosol]. salicin transport via PEP:Pyr PTS, encoded by unknown gene and (SAG0127_RS112565 or SAG0127_RS113740) and SAG0127_RS112420 and (SAG0127_RS112565 or SAG0127_RS113740) and (SAG0127_RS113740 or SAG0127_RS112565).
- Phosphoenolpyruvate [cytosol] + D-glucitol [extracellular space] => Pyruvate [cytosol] + D-Sorbitol 6-phosphate [cytosol]. D sorbitol transport via PEPPyr PTS, encoded by SAG0127_RS112420 and unknown genes.
- Sb-611855 (Intermediate Of M3) [cytosol] => Sb-611855 (Intermediate Of M3) [extracellular space]. beta-glucuronidase reaction product export Sb-611855 (Intermediate Of M3), no gene assigned.
- Sb_Y (Intermediate Of M4) [cytosol] => Sb_Y (Intermediate Of M4) [extracellular space]. beta-glucuronidase reaction product export Sb_Y (Intermediate Of M4), no gene assigned.
- SCH 488128 [extracellular space] => SCH 488128 [cytosol]. transport of D-Glucuronate SCH 488128, encoded by 1154851.3.450_58.peg.
- SCH 57871 Glucuronide [extracellular space] => SCH 57871 Glucuronide [cytosol]. transport of D-Glucuronate SCH 57871 Glucuronide, encoded by 1154851.3.450_58.peg.
- SCH 57871 [cytosol] => SCH 57871 [extracellular space]. beta-glucuronidase reaction product export SCH 57871, no gene assigned.
- H+ [extracellular space] + L-serine [extracellular space] <=> H+ [cytosol] + L-serine [cytosol]. L-serine reversible transport via proton symport, no gene assigned.
- Nw 1689 Acyl Glucuronide [extracellular space] => Nw 1689 Acyl Glucuronide [cytosol]. transport of D-Glucuronate Nw 1689 Acyl Glucuronide, encoded by 1154851.3.450_58.peg.
- Nw 1689 (N-Dealkylated Safinamide) [cytosol] => Nw 1689 (N-Dealkylated Safinamide) [extracellular space]. beta-glucuronidase reaction product export Nw 1689 (N-Dealkylated Safinamide), no gene assigned.
- Sulfathiazole Glucuronide [extracellular space] => Sulfathiazole Glucuronide [cytosol]. transport of D-Glucuronate Sulfathiazole Glucuronide, encoded by 1154851.3.450_58.peg.
- Sulfathiazole [cytosol] => Sulfathiazole [extracellular space]. beta-glucuronidase reaction product export Sulfathiazole, no gene assigned.
- simvastatin-acyl-glucuronide [extracellular space] => simvastatin-acyl-glucuronide [cytosol]. transport of D-Glucuronate simvastatin-acyl-glucuronide, encoded by 1154851.3.450_58.peg.
- 2-Sulfamoylacetylphenol Glucuronide [extracellular space] => 2-Sulfamoylacetylphenol Glucuronide [cytosol]. transport of D-Glucuronate 2-Sulfamoylacetylphenol Glucuronide, encoded by 1154851.3.450_58.peg.
- 2-Sulfamoylacetylphenol [cytosol] => 2-Sulfamoylacetylphenol [extracellular space]. beta-glucuronidase reaction product export 2-Sulfamoylacetylphenol, no gene assigned.
- simvastatin dihydroxy acid form [cytosol] => simvastatin dihydroxy acid form [extracellular space]. beta-glucuronidase reaction product export simvastatin dihydroxy acid form, no gene assigned.
- SN38 glucuronide [extracellular space] => SN38 glucuronide [cytosol]. transport of D-Glucuronate SN38 glucuronide, encoded by 1154851.3.450_58.peg.
- SN-38 [cytosol] => SN-38 [extracellular space]. beta-glucuronidase reaction product export SN-38 (active metabolite of irinotecan), no gene assigned.
- H+ [extracellular space] + sulfate [extracellular space] <=> H+ [cytosol] + sulfate [cytosol]. sulfate transport in via proton symport, no gene assigned.
- ATP [cytosol] + H2O [cytosol] + Spermidine [extracellular space] => ADP [cytosol] + H+ [cytosol] + phosphate [cytosol] + Spermidine [cytosol]. spermidine transport via ABC system (EC 3.6.3.31), encoded by SAG0127_RS120420 and unknown genes and SAG0127_RS120415 and SAG0127_RS120425 and unknown gene.
- Sulfinpyrazone Glucuronide [extracellular space] => Sulfinpyrazone Glucuronide [cytosol]. transport of D-Glucuronate Sulfinpyrazone Glucuronide, encoded by 1154851.3.450_58.peg.
- Sulfinpyrazone Sulfone Glucuronide [extracellular space] => Sulfinpyrazone Sulfone Glucuronide [cytosol]. transport of D-Glucuronate Sulfinpyrazone Sulfone Glucuronide, encoded by 1154851.3.450_58.peg.
- Sulfinpyrazone Sulfone [cytosol] => Sulfinpyrazone Sulfone [extracellular space]. beta-glucuronidase reaction product export Sulfinpyrazone Sulfone, no gene assigned.
- Sulfinpyrazone [cytosol] => Sulfinpyrazone [extracellular space]. beta-glucuronidase reaction product export Sulfinpyrazone, no gene assigned.
- Sitagliptin M3 (Ether Glucuronide Conjugate Of A Hydroxylated Derivative) [extracellular space] => Sitagliptin M3 (Ether Glucuronide Conjugate Of A Hydroxylated Derivative) [cytosol]. transport of D-Glucuronate Sitagliptin M3 (Ether Glucuronide Conjugate Of A Hydroxylated Derivative), encoded by 1154851.3.450_58.peg.
- Sitagliptin M4 (N-Carbomyl Glucuronide Conjugate) [extracellular space] => Sitagliptin M4 (N-Carbomyl Glucuronide Conjugate) [cytosol]. transport of D-Glucuronate Sitagliptin M4 (N-Carbomyl Glucuronide Conjugate), encoded by 1154851.3.450_58.peg.
- Sitagliptin [cytosol] => Sitagliptin [extracellular space]. beta-glucuronidase reaction product export Sitagliptin, no gene assigned.
- Succinate [cytosol] <=> Succinate [extracellular space]. Succinate transport via diffusion, no gene assigned.
- Phosphoenolpyruvate [cytosol] + Sucrose [extracellular space] => Pyruvate [cytosol] + Sucrose 6-phosphate [cytosol]. sucrose transport via PEP:Pyr PTS (EC 2.7.1.69), encoded by SAG0127_RS112950 and unknown gene and SAG0127_RS112950 and SAG0127_RS112420.
- S-4-Hydroxywarfarin Glucuronate [extracellular space] => S-4-Hydroxywarfarin Glucuronate [cytosol]. transport of D-Glucuronate S-4-Hydroxywarfarin Glucuronate, encoded by 1154851.3.450_58.peg.
- S-4-Hydroxywarfarin [cytosol] => S-4-Hydroxywarfarin [extracellular space]. beta-glucuronidase reaction product export S-4-Hydroxywarfarin, no gene assigned.
- S-6-Hydroxywarfarin Glucuronate [extracellular space] => S-6-Hydroxywarfarin Glucuronate [cytosol]. transport of D-Glucuronate S-6-Hydroxywarfarin Glucuronate, encoded by 1154851.3.450_58.peg.
- S-6-Hydroxywarfarin [cytosol] => S-6-Hydroxywarfarin [extracellular space]. beta-glucuronidase reaction product export S-6-Hydroxywarfarin, no gene assigned.
- N-(2-Methyl-3-Chlorophenyl)-Anthranilic Acid [extracellular space] => N-(2-Methyl-3-Chlorophenyl)-Anthranilic Acid [cytosol]. transport of D-Glucuronate N-(2-Methyl-3-Chlorophenyl)-Anthranilic Acid, encoded by 1154851.3.450_58.peg.
- Troglitazone Glucuronide [extracellular space] => Troglitazone Glucuronide [cytosol]. transport of D-Glucuronate Troglitazone Glucuronide, encoded by 1154851.3.450_58.peg.
- Troglitazone [cytosol] => Troglitazone [extracellular space]. beta-glucuronidase reaction product export Troglitazone, no gene assigned.
- ATP [cytosol] + H2O [cytosol] + Thiamin [extracellular space] => ADP [cytosol] + H+ [cytosol] + phosphate [cytosol] + Thiamin [cytosol]. thiamine transport via ABC system, encoded by 1154851.3.1672.peg.
- H+ [extracellular space] + L-threonine [extracellular space] <=> H+ [cytosol] + L-threonine [cytosol]. L-threonine reversible transport via proton symport, no gene assigned.
- thiomethyl-sulphoxide-conjugate-acetaminophen [cytosol] => thiomethyl-sulphoxide-conjugate-acetaminophen [extracellular space]. beta-glucuronidase reaction product export thiomethyl-sulphoxide-conjugate-acetaminophen, no gene assigned.
- Tolfenamic Acid 1A [cytosol] => Tolfenamic Acid 1A [extracellular space]. beta-glucuronidase reaction product export Tolfenamic Acid 1A, no gene assigned.
- Tolfenamic Acid 1B [cytosol] => Tolfenamic Acid 1B [extracellular space]. beta-glucuronidase reaction product export Tolfenamic Acid 1B, no gene assigned.
- Tolfenamic Acid 1X [cytosol] => Tolfenamic Acid 1X [extracellular space]. beta-glucuronidase reaction product export Tolfenamic Acid 1X, no gene assigned.
- Tolfenamic Acid 2A [cytosol] => Tolfenamic Acid 2A [extracellular space]. beta-glucuronidase reaction product export Tolfenamic Acid 2A, no gene assigned.
- Tolfenamic Acid 2 [cytosol] => Tolfenamic Acid 2 [extracellular space]. beta-glucuronidase reaction product export Tolfenamic Acid 2, no gene assigned.
- Tolfenamic Acid 3 [cytosol] => Tolfenamic Acid 3 [extracellular space]. beta-glucuronidase reaction product export Tolfenamic Acid 3, no gene assigned.
- Tolfenamic Acid 4 [cytosol] => Tolfenamic Acid 4 [extracellular space]. beta-glucuronidase reaction product export Tolfenamic Acid 4, no gene assigned.
- N-(2-Hydroxymethyl-3-Chlorophenyl)-Anthranilic Acid [extracellular space] => N-(2-Hydroxymethyl-3-Chlorophenyl)-Anthranilic Acid [cytosol]. transport of D-Glucuronate N-(2-Hydroxymethyl-3-Chlorophenyl)-Anthranilic Acid, encoded by 1154851.3.450_58.peg.
- N-(2-Hydroxymethyl-3-Chloro-4-Hydroxyphenyl)-Anthranilic Acid [extracellular space] => N-(2-Hydroxymethyl-3-Chloro-4-Hydroxyphenyl)-Anthranilic Acid [cytosol]. transport of D-Glucuronate N-(2-Hydroxymethyl-3-Chloro-4-Hydroxyphenyl)-Anthranilic Acid, encoded by 1154851.3.450_58.peg.
- N-(2-Formyl-3-Chlorophenyl) Anthranilic Acid [extracellular space] => N-(2-Formyl-3-Chlorophenyl) Anthranilic Acid [cytosol]. transport of D-Glucuronate N-(2-Formyl-3-Chlorophenyl) Anthranilic Acid, encoded by 1154851.3.450_58.peg.
- Tolfenamic Acid M4A [extracellular space] => Tolfenamic Acid M4A [cytosol]. transport of D-Glucuronate Tolfenamic Acid M4A, encoded by 1154851.3.450_58.peg.
- N-(2-Methyl-3- Chloro-4-Hydroxyphenyl)-Anthranilic Acid [extracellular space] => N-(2-Methyl-3- Chloro-4-Hydroxyphenyl)-Anthranilic Acid [cytosol]. transport of D-Glucuronate N-(2-Methyl-3- Chloro-4-Hydroxyphenyl)-Anthranilic Acid, encoded by 1154851.3.450_58.peg.
- Tolfenamic Acid M5A [extracellular space] => Tolfenamic Acid M5A [cytosol]. transport of D-Glucuronate Tolfenamic Acid M5A, encoded by 1154851.3.450_58.peg.
- Tolfenamic Acid M5B [extracellular space] => Tolfenamic Acid M5B [cytosol]. transport of D-Glucuronate Tolfenamic Acid M5B, encoded by 1154851.3.450_58.peg.
- N-(2-Carboxy-3-Chlorophenyl)-Anthranilic Acid [extracellular space] => N-(2-Carboxy-3-Chlorophenyl)-Anthranilic Acid [cytosol]. transport of D-Glucuronate N-(2-Carboxy-3-Chlorophenyl)-Anthranilic Acid, encoded by 1154851.3.450_58.peg.
- N-(2-Methyl-3-Chloro-4-Metoxyphenyl)-Anthranilic Acid [extracellular space] => N-(2-Methyl-3-Chloro-4-Metoxyphenyl)-Anthranilic Acid [cytosol]. transport of D-Glucuronate N-(2-Methyl-3-Chloro-4-Metoxyphenyl)-Anthranilic Acid, encoded by 1154851.3.450_58.peg.
- Tolfenamic Acid [cytosol] => Tolfenamic Acid [extracellular space]. beta-glucuronidase reaction product export Tolfenamic Acid, no gene assigned.
- Telmisartan Glucuronide [extracellular space] => Telmisartan Glucuronide [cytosol]. transport of D-Glucuronate Telmisartan Glucuronide, encoded by 1154851.3.450_58.peg.
- Telmisartan [cytosol] => Telmisartan [extracellular space]. beta-glucuronidase reaction product export Telmisartan, no gene assigned.
- thiomethyl-conjugate-acetaminophen [cytosol] => thiomethyl-conjugate-acetaminophen [extracellular space]. beta-glucuronidase reaction product export thiomethyl-conjugate-acetaminophen, no gene assigned.
- Tolcapone N-Acetyl Amino Glucuronide [extracellular space] => Tolcapone N-Acetyl Amino Glucuronide [cytosol]. transport of D-Glucuronate Tolcapone N-Acetyl Amino Glucuronide, encoded by 1154851.3.450_58.peg.
- Tolcapone N-Acetyl Amino Metabolite [cytosol] => Tolcapone N-Acetyl Amino Metabolite [extracellular space]. beta-glucuronidase reaction product export Tolcapone N-Acetyl Amino Metabolite, no gene assigned.
- Tolcapone Amine Glucuronide [extracellular space] => Tolcapone Amine Glucuronide [cytosol]. transport of D-Glucuronate Tolcapone Amine Glucuronide, encoded by 1154851.3.450_58.peg.
- Tolcapone Amine Derivative [cytosol] => Tolcapone Amine Derivative [extracellular space]. beta-glucuronidase reaction product export Tolcapone Amine Derivative, no gene assigned.
- Tolcapone 3-Beta-D-Glucuronide [extracellular space] => Tolcapone 3-Beta-D-Glucuronide [cytosol]. transport of D-Glucuronate Tolcapone 3-Beta-D-Glucuronide, encoded by 1154851.3.450_58.peg.
- Tolcapone [cytosol] => Tolcapone [extracellular space]. beta-glucuronidase reaction product export Tolcapone?è, no gene assigned.
- Tempol Hydroxylamine [cytosol] => Tempol Hydroxylamine [extracellular space]. beta-glucuronidase reaction product export Tempol Hydroxylamine, no gene assigned.
- Tempol 1-O-Glucuronide And 4-O-Glucoside [extracellular space] => Tempol 1-O-Glucuronide And 4-O-Glucoside [cytosol]. transport of D-Glucuronate Tempol 1-O-Glucuronide And 4-O-Glucoside, encoded by 1154851.3.450_58.peg.
- Tempol 4-O-Glucuronide [extracellular space] => Tempol 4-O-Glucuronide [cytosol]. transport of D-Glucuronate Tempol 4-O-Glucuronide, encoded by 1154851.3.450_58.peg.
- Tempol 4-O-Glucoside [cytosol] => Tempol 4-O-Glucoside [extracellular space]. beta-glucuronidase reaction product export Tempol 4-O-Glucoside, no gene assigned.
- Phosphoenolpyruvate [cytosol] + Trehalose [extracellular space] => Pyruvate [cytosol] + alpha,alpha-Trehalose 6-phosphate [cytosol]. trehalose transport via PEP:Pyr PTS (EC 2.7.1.69), encoded by SAG0127_RS115630 and SAG0127_RS112420 and unknown gene and SAG0127_RS115630.
- H+ [extracellular space] + L-tryptophan [extracellular space] <=> H+ [cytosol] + L-tryptophan [cytosol]. L-tryptophan reversible transport via proton symport, no gene assigned.
- thiomethyl-sulphoxide-acetaminophen-glucuronide [extracellular space] => thiomethyl-sulphoxide-acetaminophen-glucuronide [cytosol]. transport of D-Glucuronate thiomethyl-sulphoxide-acetaminophen-glucuronide, encoded by 1154851.3.450_58.peg.
- H+ [extracellular space] + L-tyrosine [extracellular space] <=> H+ [cytosol] + L-tyrosine [cytosol]. L-tyrosine reversible transport via proton symport, no gene assigned.
- H+ [extracellular space] + uracil [extracellular space] => H+ [cytosol] + uracil [cytosol]. uracil transport in via proton symport, encoded by SAG0127_RS117290.
- ATP [cytosol] + H2O [cytosol] + L-valine [extracellular space] => ADP [cytosol] + H+ [cytosol] + phosphate [cytosol] + L-valine [cytosol]. L-valine transport via ABC system, encoded by 1154851.3.205_24.peg or 1154851.3.206_25.peg or 1154851.3.207_26.peg or 1154851.3.208_23.peg or 1154851.3.209_22.peg.
- L-valine [extracellular space] <=> L-valine [cytosol]. L-Valine Transport via Diffusion (Extracellular to Cytosol), encoded by 1154851.3.695_29.peg.
- H+ [extracellular space] + L-valine [extracellular space] => H+ [cytosol] + L-valine [cytosol]. L valine transport in via proton symport, encoded by SAG0127_RS113205 or SAG0127_RS116930.
- Sodium [extracellular space] + L-valine [extracellular space] => Sodium [cytosol] + L-valine [cytosol]. L-Valine Transport in via Sodium Symport, encoded by 1154851.3.1510_27.peg.
- H+ [extracellular space] + Xanthine [extracellular space] => H+ [cytosol] + Xanthine [cytosol]. xanthine transport in via proton symport, encoded by 1154851.3.39.peg.
- 16-Glucuronide-estriol [extracellular space] => 16-Glucuronide-estriol [cytosol]. Transport of estriol-16-glucuronide, encoded by 1154851.3.450_58.peg.
- Chloride [extracellular space] <=> Chloride [cytosol]. Major Facilitator(MFS) TCDB:2.A.1.14.6, encoded by SAG0127_RS110840 or SAG0127_RS117470.
- 1,4-Dihydroxy-2-naphthoate [extracellular space] <=> 1,4-Dihydroxy-2-naphthoate [cytosol]. Transport of 1,4-Dihydroxy-2-naphthoate, hypothetical reaction, no gene assigned.
- Cadmium [cytosol] + H+ [extracellular space] + potassium [extracellular space] <=> Cadmium [extracellular space] + H+ [cytosol] + potassium [cytosol]. cadmium transport out via antiport, reversible, encoded by SAG0127_RS118105.
- potassium [extracellular space] <=> potassium [cytosol]. potassium transport via uniport reversible (facilitated diffusion), no gene assigned.
- H+ [extracellular space] + potassium [cytosol] => H+ [cytosol] + potassium [extracellular space]. potassium proton antiporter irreversible, encoded by (SAG0127_RS119410 or SAG0127_RS113235) or (SAG0127_RS113230 or SAG0127_RS119415).
- H+ [extracellular space] + potassium [extracellular space] + Zinc [cytosol] <=> H+ [cytosol] + potassium [cytosol] + Zinc [extracellular space]. Zinc transport out via antiport, encoded by SAG0127_RS118105.
- ATP [cytosol] + H2O [cytosol] + Zinc [extracellular space] => ADP [cytosol] + H+ [cytosol] + phosphate [cytosol] + Zinc [cytosol]. zinc transport via ABC system (EC 3.6.3.5), encoded by SAG0127_RS115465 and unknown gene and SAG0127_RS115470.
- ATP [cytosol] + Cu2+ [extracellular space] + H2O [cytosol] => ADP [cytosol] + Cu2+ [cytosol] + H+ [cytosol] + phosphate [cytosol]. Copper transport via ABC system (EC 3.6.3.4), encoded by SAG0127_RS113425.
- ATP [cytosol] + Cu2+ [cytosol] + H2O [cytosol] => ADP [cytosol] + Cu2+ [extracellular space] + H+ [cytosol] + phosphate [cytosol]. Copper export via ATPase (EC 3.6.3, 3.6.3.4), encoded by SAG0127_RS113425.
- Hesperetin 3-O-Glucuronide (Aglycone Of Hesperidin) [extracellular space] => Hesperetin 3-O-Glucuronide (Aglycone Of Hesperidin) [cytosol]. transport of D-Glucuronate Hesperetin 3-O-Glucuronide (Aglycone Of Hesperidin), encoded by 1154851.3.450_58.peg.
- Hesperetin 3-O-Glucuronide (Aglycone Of Hesperidin) [cytosol] => Hesperetin 3-O-Glucuronide (Aglycone Of Hesperidin) [extracellular space]. beta-glucuronidase reaction product export Hesperetin 3-O-Glucuronide (Aglycone Of Hesperidin), no gene assigned.
- Hesperetin 7-O-Glucuronide (Aglycone Of Hesperidin) [extracellular space] => Hesperetin 7-O-Glucuronide (Aglycone Of Hesperidin) [cytosol]. transport of D-Glucuronate Hesperetin 7-O-Glucuronide (Aglycone Of Hesperidin), encoded by 1154851.3.450_58.peg.
- Hesperetin 7-O-Glucuronide (Aglycone Of Hesperidin) [cytosol] => Hesperetin 7-O-Glucuronide (Aglycone Of Hesperidin) [extracellular space]. beta-glucuronidase reaction product export Hesperetin 7-O-Glucuronide (Aglycone Of Hesperidin), no gene assigned.
- ATP [cytosol] + H2O [cytosol] + magnesium [extracellular space] => ADP [cytosol] + H+ [cytosol] + magnesium [cytosol] + phosphate [cytosol]. magnesium transport via ABC system (EC 3.6.3.2), no gene assigned.
- magnesium [cytosol] <=> magnesium [extracellular space]. magnesium transport in/out via permease (no H+), encoded by (QOR44_RS04195 [WP_000634649.1] or WP_000812121.1) or (SAG0127_RS112880 or SAG0127_RS117945 or SAG0127_RS112170).
- ATP [cytosol] + H2O [cytosol] + D-ribose [cytosol] => ADP [cytosol] + H+ [cytosol] + phosphate [cytosol] + D-ribose [extracellular space]. D-ribose transport out via ABC system, encoded by SAG0127_RS115875 and SAG0127_RS115860 and SAG0127_RS115870 and SAG0127_RS115865.
- ATP [cytosol] + H2O [cytosol] + D-ribose [extracellular space] => ADP [cytosol] + H+ [cytosol] + phosphate [cytosol] + D-ribose [cytosol]. D-ribose transport via ABC system (EC 3.6.3.17), encoded by SAG0127_RS115875 and SAG0127_RS115870 and SAG0127_RS115860 and SAG0127_RS115865.
- N-(2-Methyl-3-Chloro-5-Hydroxyphenyl)-Anthranilic Acid [extracellular space] => N-(2-Methyl-3-Chloro-5-Hydroxyphenyl)-Anthranilic Acid [cytosol]. transport of D-Glucuronate N-(2-Methyl-3-Chloro-5-Hydroxyphenyl)-Anthranilic Acid, encoded by 1154851.3.450_58.peg.
- N-(2-Methyl-3-Chloro-5-Hydroxyphenyl)-Anthranilic Acid [cytosol] => N-(2-Methyl-3-Chloro-5-Hydroxyphenyl)-Anthranilic Acid [extracellular space]. beta-glucuronidase reaction product export N-(2-Methyl-3-Chloro-5-Hydroxyphenyl)-Anthranilic Acid, no gene assigned.